One subsystem of 1263029.0 (lanl/friendlyNets), a genome-scale metabolic model of Firmicutes bacterium CAG:552: 7 reactions and 5 genes.
The model file names no subsystems; reactions are grouped by the subsystem or pathway that their identifiers have in BiGG, VMH, KEGG or MetaCyc, so a group may be only a fragment of its pathway.

1. UDP-N-acetylmuramoyl-L-alanyl-D-glutamyl-L-lysine:alanyl-D-alanine, EC 6.3.2.10
   Ala-Ala + UDP-N-acetylmuramoyl-L-alanyl-gamma-D-glutamyl-L-lysine + ATP -> ADP + Phosphate + H+ + UDPMurAc(oyl-L-Ala-D-gamma-Glu-L-Lys-D-Ala-D-Ala)  (cytosol)
   Genes: CDB25416.1

2. UDPMurAc(oyl-L-Ala-D-gamma-Glu-L-Lys-D-Ala-D-Ala):undecaprenyl-phosphate phospho-N-acetylmuramoyl-pentapeptide-transferase, EC 2.7.8.13
   Undecaprenylphosphate + UDPMurAc(oyl-L-Ala-D-gamma-Glu-L-Lys-D-Ala-D-Ala) <-> MurAc(oyl-L-Ala-D-gamma-Glu-L-Lys-D-Ala-D-Ala)-diphospho- undecaprenol + UMP  (cytosol)
   Genes: CDB25812.1

3. UDP-N-acetylmuramoyl-L-alanyl-gamma-D-glutamyl-meso-2,6-diaminopimeloyl-D-alanyl-D-alanine:undecaprenyl-phosphate phospho-N-acetylmuramoyl-pentapeptide-transferase, EC 2.7.8.13
   UDP-N-acetylmuramoyl-L-alanyl-D-glutamyl-6-carboxy-L-lysyl-D-alanyl- D-alanine + Undecaprenylphosphate <-> UMP + Undecaprenyl-diphospho-N-acetylmuramoyl-L-alanyl-D-glutamyl-meso-2-6-diaminopimeloyl-D-alanyl-D-alanine  (cytosol)
   Genes: CDB25812.1

4. UDP-N-acetyl-D-glucosamine:undecaprenyl-diphospho-N-acetylmuramoyl-L-alanyl-gamma-D-glutamyl-meso-2,6-diaminopimeloyl-D-alanyl-D-alanine 4-beta-N-acetylglucosaminlytransferase, EC 2.4.1.227
   UDP-N-acetylglucosamine + Undecaprenyl-diphospho-N-acetylmuramoyl-L-alanyl-D-glutamyl-meso-2-6-diaminopimeloyl-D-alanyl-D-alanine <-> UDP + Undecaprenyl-diphospho-N-acetylmuramoyl--N-acetylglucosamine-L-ala-D-glu-meso-2-6-diaminopimeloyl-D-ala-D-ala  (cytosol)
   Genes: CDB25548.1

5. UDP-N-acetyl-D-glucosamine:N-acetyl-alpha-D-muramyl(oyl-L-Ala-gamma-D-Glu-L-Lys-D-Ala-D-Ala)-diphosphoundecaprenol 4-beta-N-acetylglucosaminlytransferase, EC 2.4.1.227
   UDP-N-acetylglucosamine + MurAc(oyl-L-Ala-D-gamma-Glu-L-Lys-D-Ala-D-Ala)-diphospho- undecaprenol <-> UDP + Undecaprenyl-diphospho-N-acetylmuramoyl-(N-acetylglucosamine)-L-alanyl-gamma-D-glutamyl-L-lysyl-D-alanyl-D-alanine  (cytosol)
   Genes: CDB25548.1

6. Undecaprenyl-diphospho-N-acetylmuramoyl-(N-acetylglucosamine)-L-alanyl-gamma-D-glutamyl-L-lysyl-D-alanyl-D-alanine:ammonia ligase (ADP-forming), EC 6.3.5.-
   Undecaprenyl-diphospho-N-acetylmuramoyl-(N-acetylglucosamine)-L-alanyl-gamma-D-glutamyl-L-lysyl-D-alanyl-D-alanine + ATP + NH3 -> Undecaprenyl-diphospho-N-acetylmuramoyl-(N-acetylglucosamine)-L-alanyl-D-isoglutaminyl-L-lysyl-D-alanyl-D-alanine + ADP + Phosphate + H+  (cytosol)
   Genes: CDB26178.1

7. Undecaprenyl-diphosphate phosphohydrolase, EC 3.6.1.27
   H2O + Bactoprenyl diphosphate -> Phosphate + 2 H+ + Undecaprenylphosphate  (cytosol)
   Genes: CDB24920.1

Subsystem: Peptidoglycan biosynthesis